Beta oxidation of di-unsaturated fatty acids (n-6) (mitochondrial) in Homo sapiens
Subsystem of Generic genome-scale metabolic model of Homo sapiens (QuantitativeBiology/ai-hackathon-humangem), a genome-scale metabolic model of Homo sapiens. It holds 18 reactions and 13 genes.

reaction | equation | compartment | EC | gene rule | PMID
medium-chain acyl-CoA dehydrogenase (linoleoyl-CoA) | FAD + linoleoyl-CoA -> FADH2 + trans,cis,cis-2,9,12-octadecatrienoyl-CoA | mitochondria | 1.3.8.7, 1.3.8.8, 1.3.8.9, 1.3.99.- | ACADVL or ACADL or ACADM or ACAD9 | 8973539, 10407780, 11356167
hydroxyacyl-CoA dehydrogenase trifunctional multienzyme complex | H2O + trans,cis,cis-2,9,12-octadecatrienoyl-CoA -> (3S)-3-hydroxylinoleoyl-CoA | mitochondria | 4.2.1.17 | HADHA | 9920399, 10407780, 7923814, 9568246
3-hydroxyacyl-CoA dehydrogenase ((3S)-3-hydroxylinoleoyl-CoA) | (3S)-3-hydroxylinoleoyl-CoA + NAD+ -> 3-oxolinoleoyl-CoA + H+ + NADH | mitochondria | 1.1.1.35, 1.1.1.211 | HSD17B10 and HADHA and HADH | 7846063
acetyl-CoA C-acyltransferase (3-oxolinoleoyl-CoA) | 3-oxolinoleoyl-CoA + CoA -> acetyl-CoA + cis,cis-palmito-7,10-dienoyl-CoA | mitochondria | 2.3.1.16, 1.1.1.211 | HADHA and HADHB and ACAA2 | 10407780, 9920399, 7923814, 9568246
medium-chain acyl-CoA dehydrogenase (cis,cis-palmito-7,10-dienoyl-CoA) | cis,cis-palmito-7,10-dienoyl-CoA + FAD -> FADH2 + trans,cis,cis-2,7,10-hexadecatrienoyl-CoA | mitochondria | 1.3.8.7, 1.3.8.8, 1.3.8.9, 1.3.99.- | ACADVL or ACADL or ACADM or ACAD9 | 8973539, 10407780, 11356167
hydroxyacyl-CoA dehydrogenase trifunctional multienzyme complex | H2O + trans,cis,cis-2,7,10-hexadecatrienoyl-CoA -> (3S)-3-hydroxy-cis,cis-palmito-7,10-dienoyl-CoA | mitochondria | 4.2.1.17 | HADHA | 9920399, 9568246, 7923814, 10407780, 7775433, 10407780
3-hydroxyacyl-CoA dehydrogenase | (3S)-3-hydroxy-cis,cis-palmito-7,10-dienoyl-CoA + NAD+ -> 3-oxo-cis,cis-7,10-hexadecadienoyl-CoA + H+ + NADH | mitochondria | 1.1.1.35, 1.1.1.211 | HSD17B10 and HADHA and HADH | 10407780, 7775433
acetyl-CoA C-acyltransferase (3-oxo-cis,cis-7,10-hexadecadienoyl-CoA) | 3-oxo-cis,cis-7,10-hexadecadienoyl-CoA + CoA -> acetyl-CoA + (5Z,8Z)-tetradecadienoyl-CoA | mitochondria | 2.3.1.16, 1.1.1.211 | HADHA and HADHB and ACAA2 | 10407780, 9568246, 7923814, 9920399, 7775433, 10407780
medium-chain acyl-CoA dehydrogenase (cis,cis-myristo-5,8-dienoyl-CoA) | (5Z,8Z)-tetradecadienoyl-CoA + FAD -> FADH2 + trans-2-cis,cis-5,8-tetradecatrienoyl-CoA | mitochondria | 1.3.8.7, 1.3.8.8, 1.3.8.9, 1.3.99.- | ACADVL or ACADL or ACADM or ACAD9 | 8973539, 10407780, 11356167
hydroxyacyl-CoA dehydrogenase trifunctional multienzyme complex | H2O + trans-2-cis,cis-5,8-tetradecatrienoyl-CoA -> 3(S)-hydroxy-(5Z,8Z)-tetradecadienoyl-CoA | mitochondria | 4.2.1.17 | HADHA | -
3-hydroxyacyl-CoA dehydrogenase (3(S)-hydroxy-(5Z,8Z)-tetradecadienoyl-CoA) | 3(S)-hydroxy-(5Z,8Z)-tetradecadienoyl-CoA + NAD+ -> 3-oxo-cis,cis-5,8-tetradecadienoyl-CoA + H+ + NADH | mitochondria | 1.1.1.35, 1.1.1.211 | HSD17B10 and HADHA and HADH | -
acetyl-CoA C-acyltransferase (3-oxo-cis,cis-5,8-tetradecadienoyl-CoA) | 3-oxo-cis,cis-5,8-tetradecadienoyl-CoA + CoA -> acetyl-CoA + cis,cis-3,6-dodecadienoyl-CoA | mitochondria | 2.3.1.16, 1.1.1.211 | HADHA and HADHB and ACAA2 | -
cis,cis-3,6-Dodecadienoyl-CoA delta3-cis-delta2-trans-isomerase | cis,cis-3,6-dodecadienoyl-CoA -> trans,cis-lauro-2,6-dienoyl-CoA | mitochondria | 5.3.3.8, 5.3.3.- | ECH1 or ECI1 or ECI2 | 10407780
enoyl-CoA hydratase (trans,cis-lauro-2,6-dienoyl-CoA) | H2O + trans,cis-lauro-2,6-dienoyl-CoA -> (3S)-3-hydroxydodec-cis-6-enoyl-CoA | mitochondria | 4.2.1.17 | HADHA or ECHS1 | 9920399, 10407780, 7923814, 9568246
3-hydroxyacyl-CoA dehydrogenase ((3S)-3-hydroxydodec-cis-6-enoyl-CoA) | (3S)-3-hydroxydodec-cis-6-enoyl-CoA + NAD+ -> 3-oxolaur-6-cis-enoyl-CoA + H+ + NADH | mitochondria | 1.1.1.35, 1.1.1.211 | HSD17B10 and HADHA and HADH | -
acetyl-CoA C-acyltransferase (3-oxolaur-6-cis-enoyl-CoA) | 3-oxolaur-6-cis-enoyl-CoA + CoA -> 4-cis-decenoyl-CoA + acetyl-CoA | mitochondria | 2.3.1.16, 1.1.1.211 | HADHA and HADHB and ACAA2 | 7923814, 9920399, 10407780, 9568246
medium-chain acyl-CoA dehydrogenase (4-cis-decenoyl-CoA) | 4-cis-decenoyl-CoA + FAD -> FADH2 + 2-trans-4-cis-decadienoyl-CoA | mitochondria | 1.3.8.7, 1.3.8.8, 1.3.8.9, 1.3.99.- | ACADVL or ACADL or ACADM or ACAD9 | 8973539, 10407780, 11356167
Delta(3)-Delta(2)-enoyl-CoA isomerase ((2E)-decenoyl-CoA) | (2E)-decenoyl-CoA <-> trans-3-decenoyl-CoA | mitochondria | 5.3.3.8 | ECI1 or ECI2 | 11356164, 7775433